Cardiolipin Biosynthesis CL(i-13:0/i-15:0/i-17:0/a-25:0)[rac] (PW449434)

Organism: Homo sapiens
Category: Metabolic

Reactions among these elements:
1. Dihydroxyacetone phosphate + NADH => Glycerol 3-phosphate + NAD; catalyst: Glycerol-3-phosphate dehydrogenase [NAD(+)], cytoplasmic (GPD1)
2. Isotridecanoyl-CoA + Glycerol 3-phosphate => Coenzyme A + LysoPA(i-13:0/0:0); catalyst: Glycerol-3-phosphate acyltransferase (GPAM)
3. LysoPA(i-13:0/0:0) + Isopentadecanoyl-CoA => PA(i-13:0/i-15:0) + Coenzyme A; catalyst: 1-Acyl-sn-glycerol-3-phosphate acyltransferase epsilon (AGPAT5)
4. Cytidine triphosphate + PA(i-13:0/i-15:0) => Pyrophosphate + CDP-DG(i-13:0/i-15:0); catalyst: Phosphatidate cytidylyltransferase 2 (CDS2)
5. CDP-DG(i-13:0/i-15:0) + Glycerol 3-phosphate => PGP(i-13:0/i-15:0) + Cytidine monophosphate; catalyst: CDP-diacylglycerol--glycerol-3-phosphate 3-phosphatidyltransferase, mitochondrial (PGS1)

Proteins:
Glycerol-3-phosphate dehydrogenase [NAD(+)], cytoplasmic (GPD1, P21695); 1-Acyl-sn-glycerol-3-phosphate acyltransferase epsilon (AGPAT5, Q9NUQ2); Phosphatidate cytidylyltransferase 2 (CDS2, O95674); CDP-diacylglycerol--glycerol-3-phosphate 3-phosphatidyltransferase, mitochondrial (PGS1, Q32NB8); Phosphatidylglycerophosphatase and protein-tyrosine phosphatase 1 (PTPMT1, Q8WUK0); Cardiolipin synthase (CRLS1, Q9UJA2); Glycerol-3-phosphate acyltransferase

Genes in the diagram:
GPAM

Metabolites:
CDP-DG(i-13:0/i-15:0); CDP-DG(i-17:0/a-25:0); Coenzyme A; Cytidine monophosphate; Cytidine triphosphate; Dihydroxyacetone phosphate; Glycerol 3-phosphate; Hydrogen Ion; Isopentadecanoyl-CoA; Isotridecanoyl-CoA; LysoPA(i-13:0/0:0); NAD; NADH; PA(i-13:0/i-15:0); PG(16:0/16:0); PGP(i-13:0/i-15:0); Phosphate; Pyrophosphate; Water

Summary:
Cardiolipin (CL) is an important component of the inner mitochondrial membrane where it constitutes about 20% of the total lipid composition. It is essential for the optimal function of numerous enzymes that are involved in mitochondrial energy metabolism (Wikipedia). Cardiolipin biosynthesis occurs mainly in the mitochondria, but there also exists an alternative synthesis route for CDP-diacylglycerol that takes place in the endoplasmic reticulum. This second route may supplement this pathway. All membrane-localized enzymes are coloured dark green in the image. First, dihydroxyacetone phosphate (or glycerone phosphate) from glycolysis is used by the cytosolic enzyme glycerol-3-phosphate dehydrogenase [NAD(+)] to synthesize sn-glycerol 3-phosphate. Second, the mitochondrial outer membrane enzyme glycerol-3-phosphate acyltransferase esterifies an acyl-group to the sn-1 position of sn-glycerol 3-phosphate to form 1-acyl-sn-glycerol 3-phosphate (lysophosphatidic acid or LPA). Third, the enzyme 1-acyl-sn-glycerol-3-phosphate acyltransferase converts LPA into phosphatidic acid (PA or 1,2-diacyl-sn-glycerol 3-phosphate) by esterifying an acyl-group to the sn-2 position of the glycerol backbone. PA is then transferred to the inner mitochondrial membrane to continue cardiolipin synthesis. Fourth, magnesium-dependent phosphatidate cytidylyltransferase catalyzes the conversion of PA into CDP-diacylglycerol. Fifth, CDP-diacylglycerol--glycerol-3-phosphate 3-phosphatidyltransferase synthesizes phosphatidylglycerophosphate (PGP). Sixth, phosphatidylglycerophosphatase and protein-tyrosine phosphatase dephosphorylates PGP to form phosphatidylglycerol (PG). Last, cardiolipin synthase catalyzes the synthesis of cardiolipin by transferring a phosphatidyl group from a second CDP-diacylglycerol to PG. It requires a divalent metal cation cofactor.

References:
PMID 16678169, PMID 21173190, PMID 22409430, PMID 18238778